A KEGG organism pathway
Organism: Enterobacter sp. R4-368 (Prokaryotes > Bacteria > Enterobacteria > Enterobacter)
Genes are placed on KEGG's reference pathway by orthology. The organism may not use every step.

Reactions:
  Malonyl-CoA + Acyl-carrier protein => Malonyl-[acyl-carrier protein]. Malonyl-CoA + Acyl-carrier protein <=> CoA + Malonyl-[acyl-carrier protein] (R01626, EC 2.3.1.39). Catalysed by [acyl-carrier-protein] S-malonyltransferase: H650_23730, H650_24555.
  Apo-[acyl-carrier protein] => Acyl-carrier protein. CoA + Apo-[acyl-carrier protein] <=> Adenosine 3',5'-bisphosphate + Acyl-carrier protein (R01625, EC 2.7.8.7). Catalysed by holo-[acyl-carrier protein] synthase: acpS (H650_08595), H650_23665; enterobactin synthetase component D / holo-[acyl-carrier protein] synthase: H650_11275.

Other genes on the map:
  H650_07035: hypothetical protein [K02078]
  H650_23680: acyl carrier protein [K02078]
  acpP (H650_24565): acyl carrier protein [K02078]

Name of this pathway: Mycolic acid biosynthesis - Enterobacter sp. R4-368
KEGG pathway enr00074
Class: Metabolism > Lipid metabolism
